Transport [c, ce] in Saccharomyces cerevisiae S288C
Subsystem of The Consensus Genome-Scale Metabolic Model of Yeast (hongzhonglu/digital_cell_course), a genome-scale metabolic model of Saccharomyces cerevisiae S288C. It holds 29 reactions and 3 genes.

1. (1->3)-beta-D-glucan transport (r_1543)
   (1->3)-beta-D-glucan [cell envelope] <-> (1->3)-beta-D-glucan [cytoplasm]

2. ATP transport, cytoplasm-cell envelope (r_3601)
   ATP [cytoplasm] <-> ATP [cell envelope]

3. ADP transport, cytoplasm-cell envelope (r_3602)
   ADP [cytoplasm] <-> ADP [cell envelope]

4. H+ transport, cytoplasm-cell envelope (r_3603)
   H+ [cytoplasm] <-> H+ [cell envelope]

5. phosphate transport, cytoplasm-cell envelope (r_3605)
   phosphate [cytoplasm] <-> phosphate [cell envelope]
   Genes: PHO87 [YCR037C] or PHO90 [YJL198W] or PHO84 [YML123C]

6. palmitate transport, cell envelope-cytoplasm (r_3608)
   palmitate [cell envelope] <-> palmitate [cytoplasm]

7. palmitoleate transport, cell envelope-cytoplasm (r_3609)
   palmitoleate [cell envelope] <-> palmitoleate [cytoplasm]

8. stearate transport, cell envelope-cytoplasm (r_3610)
   stearate [cell envelope] <-> stearate [cytoplasm]

9. oleate transport, cell envelope-cytoplasm (r_3611)
   oleate [cell envelope] <-> oleate [cytoplasm]

10. icosanoyl-CoA transport, cell envelope-cytoplasm (r_3612)
   icosanoyl-CoA [cell envelope] <-> icosanoyl-CoA [cytoplasm]

11. docosanoyl-CoA transport, cell envelope-cytoplasm (r_3613)
   docosanoyl-CoA [cell envelope] <-> docosanoyl-CoA [cytoplasm]

12. tetracosanoyl-CoA transport, cell envelope-cytoplasm (r_3614)
   tetracosanoyl-CoA [cell envelope] <-> tetracosanoyl-CoA [cytoplasm]

13. hexacosanoyl-CoA transport, cell envelope-cytoplasm (r_3615)
   hexacosanoyl-CoA [cell envelope] <-> hexacosanoyl-CoA [cytoplasm]

14. 1-phosphatidyl-1D-myo-inositol 4,5-bisphosphate (1-16:0, 2-16:1) transport, cell envelope-cytoplasm (r_3616)
   1-phosphatidyl-1D-myo-inositol 4,5-bisphosphate (1-16:0, 2-16:1) [cell envelope] <-> 1-phosphatidyl-1D-myo-inositol 4,5-bisphosphate (1-16:0, 2-16:1) [cytoplasm]

15. 1-phosphatidyl-1D-myo-inositol 4,5-bisphosphate (1-16:1, 2-16:1) transport, cell envelope-cytoplasm (r_3617)
   1-phosphatidyl-1D-myo-inositol 4,5-bisphosphate (1-16:1, 2-16:1) [cell envelope] <-> 1-phosphatidyl-1D-myo-inositol 4,5-bisphosphate (1-16:1, 2-16:1) [cytoplasm]

16. 1-phosphatidyl-1D-myo-inositol 4,5-bisphosphate (1-18:0, 2-16:1) transport, cell envelope-cytoplasm (r_3618)
   1-phosphatidyl-1D-myo-inositol 4,5-bisphosphate (1-18:0, 2-16:1) [cell envelope] <-> 1-phosphatidyl-1D-myo-inositol 4,5-bisphosphate (1-18:0, 2-16:1) [cytoplasm]

17. 1-phosphatidyl-1D-myo-inositol 4,5-bisphosphate (1-18:1, 2-16:1) transport, cell envelope-cytoplasm (r_3619)
   1-phosphatidyl-1D-myo-inositol 4,5-bisphosphate (1-18:1, 2-16:1) [cell envelope] <-> 1-phosphatidyl-1D-myo-inositol 4,5-bisphosphate (1-18:1, 2-16:1) [cytoplasm]

18. 1-phosphatidyl-1D-myo-inositol 4,5-bisphosphate (1-16:0, 2-18:1) transport, cell envelope-cytoplasm (r_3620)
   1-phosphatidyl-1D-myo-inositol 4,5-bisphosphate (1-16:0, 2-18:1) [cell envelope] <-> 1-phosphatidyl-1D-myo-inositol 4,5-bisphosphate (1-16:0, 2-18:1) [cytoplasm]

19. 1-phosphatidyl-1D-myo-inositol 4,5-bisphosphate (1-16:1, 2-18:1) transport, cell envelope-cytoplasm (r_3621)
   1-phosphatidyl-1D-myo-inositol 4,5-bisphosphate (1-16:1, 2-18:1) [cell envelope] <-> 1-phosphatidyl-1D-myo-inositol 4,5-bisphosphate (1-16:1, 2-18:1) [cytoplasm]

20. 1-phosphatidyl-1D-myo-inositol 4,5-bisphosphate (1-18:0, 2-18:1) transport, cell envelope-cytoplasm (r_3622)
   1-phosphatidyl-1D-myo-inositol 4,5-bisphosphate (1-18:0, 2-18:1) [cell envelope] <-> 1-phosphatidyl-1D-myo-inositol 4,5-bisphosphate (1-18:0, 2-18:1) [cytoplasm]

21. 1-phosphatidyl-1D-myo-inositol 4,5-bisphosphate (1-18:1, 2-18:1) transport, cell envelope-cytoplasm (r_3623)
   1-phosphatidyl-1D-myo-inositol 4,5-bisphosphate (1-18:1, 2-18:1) [cell envelope] <-> 1-phosphatidyl-1D-myo-inositol 4,5-bisphosphate (1-18:1, 2-18:1) [cytoplasm]

22. 1-phosphatidyl-1D-myo-inositol 4-phosphate (1-16:0, 2-16:1) transport, cell envelope-cytoplasm (r_3624)
   1-phosphatidyl-1D-myo-inositol 4-phosphate (1-16:0, 2-16:1) [cell envelope] <-> 1-phosphatidyl-1D-myo-inositol 4-phosphate (1-16:0, 2-16:1) [cytoplasm]

23. 1-phosphatidyl-1D-myo-inositol 4-phosphate (1-16:1, 2-16:1) transport, cell envelope-cytoplasm (r_3625)
   1-phosphatidyl-1D-myo-inositol 4-phosphate (1-16:1, 2-16:1) [cell envelope] <-> 1-phosphatidyl-1D-myo-inositol 4-phosphate (1-16:1, 2-16:1) [cytoplasm]

24. 1-phosphatidyl-1D-myo-inositol 4-phosphate (1-18:0, 2-16:1) transport, cell envelope-cytoplasm (r_3626)
   1-phosphatidyl-1D-myo-inositol 4-phosphate (1-18:0, 2-16:1) [cell envelope] <-> 1-phosphatidyl-1D-myo-inositol 4-phosphate (1-18:0, 2-16:1) [cytoplasm]

25. 1-phosphatidyl-1D-myo-inositol 4-phosphate (1-18:1, 2-16:1) transport, cell envelope-cytoplasm (r_3627)
   1-phosphatidyl-1D-myo-inositol 4-phosphate (1-18:1, 2-16:1) [cell envelope] <-> 1-phosphatidyl-1D-myo-inositol 4-phosphate (1-18:1, 2-16:1) [cytoplasm]

26. 1-phosphatidyl-1D-myo-inositol 4-phosphate (1-16:0, 2-18:1) transport, cell envelope-cytoplasm (r_3628)
   1-phosphatidyl-1D-myo-inositol 4-phosphate (1-16:0, 2-18:1) [cell envelope] <-> 1-phosphatidyl-1D-myo-inositol 4-phosphate (1-16:0, 2-18:1) [cytoplasm]

27. 1-phosphatidyl-1D-myo-inositol 4-phosphate (1-16:1, 2-18:1) transport, cell envelope-cytoplasm (r_3629)
   1-phosphatidyl-1D-myo-inositol 4-phosphate (1-16:1, 2-18:1) [cell envelope] <-> 1-phosphatidyl-1D-myo-inositol 4-phosphate (1-16:1, 2-18:1) [cytoplasm]

28. 1-phosphatidyl-1D-myo-inositol 4-phosphate (1-18:0, 2-18:1) transport, cell envelope-cytoplasm (r_3630)
   1-phosphatidyl-1D-myo-inositol 4-phosphate (1-18:0, 2-18:1) [cell envelope] <-> 1-phosphatidyl-1D-myo-inositol 4-phosphate (1-18:0, 2-18:1) [cytoplasm]

29. 1-phosphatidyl-1D-myo-inositol 4-phosphate (1-18:1, 2-18:1) transport, cell envelope-cytoplasm (r_3631)
   1-phosphatidyl-1D-myo-inositol 4-phosphate (1-18:1, 2-18:1) [cell envelope] <-> 1-phosphatidyl-1D-myo-inositol 4-phosphate (1-18:1, 2-18:1) [cytoplasm]

Genes: PHO87, PHO90, PHO84